One subsystem of Path2Models BMID000000141239, a genome-scale metabolic model of Clostridium beijerinckii (strain ATCC 51743 / NCIMB 8052): 2 reactions and 5 genes.
The model assigns no subsystems; reactions are grouped by the KEGG pathway of their KEGG reaction, so a group may be only a fragment of its pathway. Arrows are two-way because the pipeline did not curate directions.

reaction | equation | compartment | EC | gene rule | PMID
R05508 | (S)-lactate + acetyl-CoA(4-) ⇌ lactoyl-CoA(4-) + acetate | intracellular | 2.8.3.1 | Cbei_2040 or Cbei_3351 or Cbei_3819 or Cbei_4543 | -
R05551 | H2O + acrylamide ⇌ acrylate + NH4(+) | intracellular | 3.5.1.4, 3.5.1.49 | MetaCyc_GHL5_2165_MONOMER | -

Subsystem: Styrene degradation